Nucleotide metabolism - Pseudomonas tohonis
KEGG pathway ptw01232
Organism: Pseudomonas tohonis (Prokaryotes > Bacteria > other Gammaproteobacteria > Pseudomonas)
The steps and any description are KEGG's general ones. This genome's genes are matched to them by orthology.
Class: Pathway map

Deoxyribonucleotide biosynthesis, ADP/GDP/CDP/UDP => dATP/dGTP/dCTP/dUTP (module M00053, complete in this genome)
1) ADP => dADP. dADP + Thioredoxin disulfide + H2O <=> Thioredoxin + ADP (R02017, EC 1.17.4.1). Catalysed by ribonucleoside-diphosphate reductase alpha chain: nrdJa (TUM18999_00850), nrdA (TUM18999_43140); ribonucleoside-diphosphate reductase beta chain: nrdB (TUM18999_43150).
2) dADP <=> dATP. ATP + dADP <=> ADP + dATP (R01137, EC 2.7.4.6). Catalysed by nucleoside-diphosphate kinase: ndk (TUM18999_49460).
3) New starting compound: GDP => dGDP. dGDP + Thioredoxin disulfide + H2O <=> GDP + Thioredoxin (R02019, EC 1.17.4.1). Catalysed by ribonucleoside-diphosphate reductase alpha chain: nrdJa, nrdA; ribonucleoside-diphosphate reductase beta chain: nrdB.
4) dGDP <=> dGTP. ATP + dGDP <=> ADP + dGTP (R01857, EC 2.7.4.6). Catalysed by nucleoside-diphosphate kinase: ndk.
5) New starting compound: CDP => dCDP. dCDP + Thioredoxin disulfide + H2O <=> Thioredoxin + CDP (R02024, EC 1.17.4.1). Catalysed by ribonucleoside-diphosphate reductase alpha chain: nrdJa, nrdA; ribonucleoside-diphosphate reductase beta chain: nrdB.
6) dCDP <=> dCTP. ATP + dCDP <=> ADP + dCTP (R02326, EC 2.7.4.6). Catalysed by nucleoside-diphosphate kinase: ndk.
7) New starting compound: UDP <=> dUDP. dUDP + Thioredoxin disulfide + H2O <=> Thioredoxin + UDP (R02018, EC 1.17.4.1). Catalysed by ribonucleoside-diphosphate reductase alpha chain: nrdJa, nrdA; ribonucleoside-diphosphate reductase beta chain: nrdB.
8) dUDP <=> dUTP. ATP + dUDP <=> ADP + dUTP (R02331, EC 2.7.4.6). Catalysed by nucleoside-diphosphate kinase: ndk.

Pyrimidine deoxyribonucleotide biosynthesis, UDP => dTTP (module M00938, complete in this genome)
1) UDP <=> dUDP. Reaction R02018 (nrdJa, nrdA, nrdB), as in step 7 of module M00053.
2) dUDP <=> dUTP. Reaction R02331 (ndk), as in step 8 of module M00053.
3) dUTP => dUMP. dUTP + H2O <=> dUMP + Diphosphate (R02100, EC 3.6.1.23). Catalysed by dUTP diphosphatase: dut (TUM18999_02050).
4) dUMP => dTMP. dUMP + 5,10-Methylenetetrahydrofolate <=> Dihydrofolate + dTMP (R02101, EC 2.1.1.45). Catalysed by thymidylate synthase: thyA (TUM18999_04850), TUM18999_51710.
5) dTMP => dTDP. ATP + dTMP <=> ADP + dTDP (R02094, EC 2.7.4.9). Catalysed by dTMP kinase: tmk (TUM18999_18570).
6) dTDP <=> dTTP. ATP + dTDP <=> ADP + dTTP (R02093, EC 2.7.4.6). Catalysed by nucleoside-diphosphate kinase: ndk.

Guanine ribonucleotide biosynthesis, IMP => GDP,GTP (module M00050, complete in this genome)
1) IMP => Xanthosine 5'-phosphate. IMP + NAD+ + H2O <=> Xanthosine 5'-phosphate + NADH + H+ (R01130, EC 1.1.1.205). Catalysed by IMP dehydrogenase: guaB (TUM18999_49240).
2) Xanthosine 5'-phosphate => GMP. ATP + Xanthosine 5'-phosphate + Ammonia <=> AMP + Diphosphate + GMP (R01230, EC 6.3.5.2). Catalysed by GMP synthase (glutamine-hydrolysing): guaA (TUM18999_49230). Alternatively: ATP + Xanthosine 5'-phosphate + L-Glutamine + H2O <=> AMP + Diphosphate + GMP + L-Glutamate (R01231, EC 6.3.5.2). Catalysed by GMP synthase (glutamine-hydrolysing): guaA.
3) GMP <=> GDP. ATP + GMP <=> ADP + GDP (R00332, EC 2.7.4.8). Catalysed by guanylate kinase: gmk (TUM18999_02150).
4) GDP <=> GTP. ATP + GDP <=> ADP + GTP (R00330, EC 2.7.4.6). Catalysed by nucleoside-diphosphate kinase: ndk.

Pyrimidine ribonucleotide biosynthesis, UMP => UDP/UTP,CDP/CTP (module M00052, complete in this genome)
1) UMP <=> UDP. ATP + UMP <=> ADP + UDP (R00158, EC 2.7.4.22). Catalysed by uridylate kinase: pyrH (TUM18999_46250).
2) UDP <=> UTP. ATP + UDP <=> ADP + UTP (R00156, EC 2.7.4.6). Catalysed by nucleoside-diphosphate kinase: ndk.
3) UTP => CTP. ATP + UTP + Ammonia <=> ADP + Orthophosphate + CTP (R00571, EC 6.3.4.2). Catalysed by CTP synthase: pyrG (TUM18999_46090). Alternatively: ATP + UTP + L-Glutamine + H2O <=> ADP + Orthophosphate + CTP + L-Glutamate (R00573, EC 6.3.4.2). Catalysed by CTP synthase: pyrG.
4) CTP <=> CDP. ATP + CDP <=> ADP + CTP (R00570, EC 2.7.4.6). Catalysed by nucleoside-diphosphate kinase: ndk.

Adenine ribonucleotide degradation, AMP => Urate (module M00958, complete in this genome)
1) AMP => IMP. Reaction R00181. No gene is listed for this step.
2) IMP => Inosine. IMP + H2O <=> Inosine + Orthophosphate (R01126, EC 3.1.3.5, 3.1.3.-). Catalysed by 5'-nucleotidase: TUM18999_19500, TUM18999_52290; 5'/3'-nucleotidase: surE (TUM18999_45990); GMP/IMP 5'-nucleotidase: TUM18999_57990.
3) From the substrate of step 1: AMP => Adenosine. AMP + H2O <=> Adenosine + Orthophosphate (R00183, EC 3.1.3.5). Catalysed by 5'-nucleotidase: TUM18999_19500, TUM18999_52290; 5'/3'-nucleotidase: surE.
4) Adenosine => Inosine. Adenosine + H2O <=> Inosine + Ammonia (R01560, EC 3.5.4.4). Catalysed by purine-nucleoside/S-methyl-5'-thioadenosine phosphorylase / adenosine deaminase: TUM18999_11800.
5) Inosine <=> Hypoxanthine. Inosine + Orthophosphate <=> Hypoxanthine + alpha-D-Ribose 1-phosphate (R01863, EC 2.4.2.1). Catalysed by purine-nucleoside phosphorylase: deoD2 (TUM18999_52230); purine-nucleoside/S-methyl-5'-thioadenosine phosphorylase / adenosine deaminase: TUM18999_11800; purine/pyrimidine-nucleoside phosphorylase: TUM18999_22300.
6) Hypoxanthine => Xanthine. Hypoxanthine + NAD+ + H2O <=> Xanthine + NADH + H+ (R01768, EC 1.17.1.4). Catalysed by xanthine dehydrogenase YagR molybdenum-binding subunit: TUM18999_11000; xanthine dehydrogenase YagS FAD-binding subunit: TUM18999_10990; xanthine dehydrogenase small subunit: xdhA (TUM18999_38460); xanthine dehydrogenase large subunit: xdhB (TUM18999_38470); xanthine dehydrogenase YagT iron-sulfur-binding subunit: TUM18999_10980.
7) Xanthine => Urate. Xanthine + NAD+ + H2O <=> Urate + NADH + H+ (R02103, EC 1.17.1.4). Catalysed by xanthine dehydrogenase YagR molybdenum-binding subunit: TUM18999_11000; xanthine dehydrogenase YagS FAD-binding subunit: TUM18999_10990; xanthine dehydrogenase small subunit: xdhA; xanthine dehydrogenase large subunit: xdhB; xanthine dehydrogenase YagT iron-sulfur-binding subunit: TUM18999_10980.

Adenine ribonucleotide biosynthesis, IMP => ADP,ATP (module M00049, complete in this genome)
1) IMP => N6-(1,2-Dicarboxyethyl)-AMP. GTP + IMP + L-Aspartate <=> GDP + Orthophosphate + N6-(1,2-Dicarboxyethyl)-AMP (R01135, EC 6.3.4.4). Catalysed by adenylosuccinate synthase: purA (TUM18999_54920).
2) N6-(1,2-Dicarboxyethyl)-AMP => AMP. N6-(1,2-Dicarboxyethyl)-AMP <=> Fumarate + AMP (R01083, EC 4.3.2.2). Catalysed by adenylosuccinate lyase: purB (TUM18999_26250).
3) AMP <=> ADP. ATP + AMP <=> 2 ADP (R00127, EC 2.7.4.3). Catalysed by adenylate kinase: adk (TUM18999_47320).
4) ADP <=> ATP. ATP + NDP <=> ADP + Nucleoside triphosphate (R00331, EC 2.7.4.6). Catalysed by nucleoside-diphosphate kinase: ndk.

Guanine ribonucleotide degradation, GMP => Urate (module M00959, complete in this genome)
1) GMP => Guanosine. GMP + H2O <=> Guanosine + Orthophosphate (R01227, EC 3.1.3.5, 3.1.3.-). Catalysed by 5'-nucleotidase: TUM18999_19500, TUM18999_52290; 5'/3'-nucleotidase: surE; GMP/IMP 5'-nucleotidase: TUM18999_57990.
2) Guanosine <=> Guanine. Guanosine + Orthophosphate <=> Guanine + alpha-D-Ribose 1-phosphate (R02147, EC 2.4.2.1). Catalysed by purine-nucleoside phosphorylase: deoD2; purine-nucleoside/S-methyl-5'-thioadenosine phosphorylase / adenosine deaminase: TUM18999_11800; purine/pyrimidine-nucleoside phosphorylase: TUM18999_22300.
3) Guanine => Xanthine. Guanine + H2O <=> Xanthine + Ammonia (R01676, EC 3.5.4.3). Catalysed by guanine deaminase: TUM18999_25550, TUM18999_38490.
4) Xanthine => Urate. Reaction R02103 (TUM18999_11000, TUM18999_10990, xdhA, xdhB, TUM18999_10980), as in step 7 of module M00958.

Further reactions
* AMP => Adenine. AMP + H2O <=> Adenine + D-Ribose 5-phosphate (R00182, EC 3.2.2.4). Catalysed by AMP nucleosidase: amn (TUM18999_09950); pyrimidine/purine-5'-nucleotide nucleosidase: TUM18999_35870.
* Adenine <=> AMP. AMP + Diphosphate <=> Adenine + 5-Phospho-alpha-D-ribose 1-diphosphate (R00190, EC 2.4.2.7). Catalysed by adenine phosphoribosyltransferase: apt (TUM18999_37600).
* Adenine => Hypoxanthine. Adenine + H2O <=> Hypoxanthine + Ammonia (R01244, EC 3.5.4.2). Catalysed by adenine deaminase: TUM18999_53500.
* Hypoxanthine => IMP. IMP + Diphosphate <=> Hypoxanthine + 5-Phospho-alpha-D-ribose 1-diphosphate (R01132, EC 2.4.2.8). Catalysed by hypoxanthine phosphoribosyltransferase: TUM18999_51300.
* dGTP => Deoxyguanosine. dGTP + H2O <=> Deoxyguanosine + Triphosphate (R01856, EC 3.1.5.1). Catalysed by dGTPase: dgt2 (TUM18999_17680).
* dGMP => Deoxyguanosine. dGMP + H2O <=> Deoxyguanosine + Orthophosphate (R01968, EC 3.1.3.5). Catalysed by 5'-nucleotidase: TUM18999_19500, TUM18999_52290; 5'/3'-nucleotidase: surE.
* Deoxyguanosine <=> Guanine. Deoxyguanosine + Orthophosphate <=> Guanine + 2-Deoxy-D-ribose 1-phosphate (R01969, EC 2.4.2.1). Catalysed by purine-nucleoside phosphorylase: deoD2.
* Guanine => GMP. GMP + Diphosphate <=> Guanine + 5-Phospho-alpha-D-ribose 1-diphosphate (R01229, EC 2.4.2.22, 2.4.2.8). Catalysed by hypoxanthine phosphoribosyltransferase: TUM18999_51300; xanthine phosphoribosyltransferase: xpt (TUM18999_01860).
* dGMP <=> dGDP. ATP + dGMP <=> ADP + dGDP (R02090, EC 2.7.4.8). Catalysed by guanylate kinase: gmk.
* CMP => Cytosine. CMP + H2O <=> Cytosine + D-Ribose 5-phosphate (R00510, EC 3.2.2.10). Catalysed by pyrimidine/purine-5'-nucleotide nucleosidase: TUM18999_35870.
* Cytosine => Uracil. Cytosine + H2O <=> Uracil + Ammonia (R00974, EC 3.5.4.1). Catalysed by cytosine/creatinine deaminase: cdd (TUM18999_36250).
* Uracil => UMP. UMP + Diphosphate <=> Uracil + 5-Phospho-alpha-D-ribose 1-diphosphate (R00966, EC 2.4.2.9). Catalysed by uracil phosphoribosyltransferase: upp (TUM18999_51310); pyrimidine operon attenuation protein / uracil phosphoribosyltransferase: pyrR (TUM18999_05460).
* UMP => Uridine. UMP + H2O <=> Uridine + Orthophosphate (R00963, EC 3.1.3.5). Catalysed by 5'-nucleotidase: TUM18999_19500, TUM18999_52290; 5'/3'-nucleotidase: surE.
* UMP => Uracil. UMP + H2O <=> Uracil + D-Ribose 5-phosphate (R12955, EC 3.2.2.10). Catalysed by pyrimidine/purine-5'-nucleotide nucleosidase: TUM18999_35870.
* Uridine <=> Uracil. Uridine + Orthophosphate <=> Uracil + alpha-D-Ribose 1-phosphate (R01876, EC 2.4.2.2). Catalysed by purine/pyrimidine-nucleoside phosphorylase: TUM18999_22300.
* CMP => Cytidine. CMP + H2O <=> Cytidine + Orthophosphate (R00511, EC 3.1.3.5). Catalysed by 5'-nucleotidase: TUM18999_19500, TUM18999_52290; 5'/3'-nucleotidase: surE.
* CMP <=> CDP. ATP + CMP <=> ADP + CDP (R00512, EC 2.7.4.25). Catalysed by CMP/dCMP kinase: cmk (TUM18999_16610).
* Cytidine => Uridine. Cytidine + H2O <=> Uridine + Ammonia (R01878, EC 3.5.4.5). Catalysed by cytidine deaminase: TUM18999_52280.
* Cytidine <=> Cytosine. Cytidine + Orthophosphate <=> Cytosine + alpha-D-Ribose 1-phosphate (R02296, EC 2.4.2.2). Catalysed by purine/pyrimidine-nucleoside phosphorylase: TUM18999_22300.
* dUMP => dUDP. ATP + dUMP <=> ADP + dUDP (R02098, EC 2.7.4.9). Catalysed by dTMP kinase: tmk.
* dUMP => Deoxyuridine. dUMP + H2O <=> Deoxyuridine + Orthophosphate (R02102, EC 3.1.3.5). Catalysed by 5'-nucleotidase: TUM18999_19500, TUM18999_52290; 5'/3'-nucleotidase: surE.
* dCMP => Deoxycytidine. dCMP + H2O <=> Deoxycytidine + Orthophosphate (R01664, EC 3.1.3.5). Catalysed by 5'-nucleotidase: TUM18999_19500, TUM18999_52290; 5'/3'-nucleotidase: surE.
* dCMP <=> dCDP. ATP + dCMP <=> ADP + dCDP (R01665, EC 2.7.4.25). Catalysed by CMP/dCMP kinase: cmk.
* Deoxycytidine => Deoxyuridine. Deoxycytidine + H2O <=> Deoxyuridine + Ammonia (R02485, EC 3.5.4.5). Catalysed by cytidine deaminase: TUM18999_52280.
* dCTP => dUTP. dCTP + H2O <=> dUTP + Ammonia (R02325, EC 3.5.4.13). Catalysed by dCTP deaminase: dcd (TUM18999_47870).
* dTMP => Thymidine. dTMP + H2O <=> Thymidine + Orthophosphate (R01569, EC 3.1.3.5). Catalysed by 5'-nucleotidase: TUM18999_19500, TUM18999_52290; 5'/3'-nucleotidase: surE.
* dTMP => Thymine. dTMP + H2O <=> Thymine + 2-Deoxy-D-ribose 1-phosphate (R12956, EC 3.2.2.10). Catalysed by pyrimidine/purine-5'-nucleotide nucleosidase: TUM18999_35870.
* Thymidine <=> Thymine. Thymidine + Orthophosphate <=> Thymine + 2-Deoxy-D-ribose 1-phosphate (R01570, EC 2.4.2.2, 2.4.2.4). Catalysed by thymidine phosphorylase: deoA (TUM18999_52250); purine/pyrimidine-nucleoside phosphorylase: TUM18999_22300.
* dTTP => dTMP. dTTP + H2O <=> dTMP + Diphosphate (R11323, EC 3.6.1.9, 3.6.1.-). Catalysed by nucleoside triphosphate diphosphatase: TUM18999_45510; nucleoside triphosphate pyrophosphatase: TUM18999_12720.
* Adenosine <=> Adenine. Adenosine + Orthophosphate <=> Adenine + alpha-D-Ribose 1-phosphate (R01561, EC 2.4.2.1). Catalysed by purine-nucleoside phosphorylase: deoD2; purine-nucleoside/S-methyl-5'-thioadenosine phosphorylase / adenosine deaminase: TUM18999_11800; purine/pyrimidine-nucleoside phosphorylase: TUM18999_22300.
* Xanthine => Xanthosine 5'-phosphate. Xanthosine 5'-phosphate + Diphosphate <=> Xanthine + 5-Phospho-alpha-D-ribose 1-diphosphate (R02142, EC 2.4.2.22, 2.4.2.8). Catalysed by hypoxanthine phosphoribosyltransferase: TUM18999_51300; xanthine phosphoribosyltransferase: xpt.
* Xanthosine 5'-phosphate => Xanthosine. Xanthosine 5'-phosphate + H2O <=> Xanthosine + Orthophosphate (R02719, EC 3.1.3.5). Catalysed by 5'-nucleotidase: TUM18999_19500, TUM18999_52290; 5'/3'-nucleotidase: surE.
* Xanthosine <=> Xanthine. Xanthosine + Orthophosphate <=> Xanthine + alpha-D-Ribose 1-phosphate (R02297, EC 2.4.2.1). Catalysed by purine-nucleoside phosphorylase: deoD2; purine/pyrimidine-nucleoside phosphorylase: TUM18999_22300.
* ATP => AMP. ATP + H2O <=> AMP + Diphosphate (R00087, EC 3.6.1.9). Catalysed by nucleoside triphosphate diphosphatase: TUM18999_45510.
* GTP => GMP. GTP + H2O <=> GMP + Diphosphate (R00426, EC 3.6.1.9). Catalysed by nucleoside triphosphate diphosphatase: TUM18999_45510.
* UTP => UMP. UTP + H2O <=> UMP + Diphosphate (R00662, EC 3.6.1.9, 3.6.1.-). Catalysed by nucleoside triphosphate diphosphatase: TUM18999_45510; nucleoside triphosphate pyrophosphatase: TUM18999_12720; UTP pyrophosphatase: TUM18999_05890.
* CTP => CMP. CTP + H2O <=> CMP + Diphosphate (R00515, EC 3.6.1.9, 3.6.1.-). Catalysed by nucleoside triphosphate diphosphatase: TUM18999_45510; nucleoside triphosphate pyrophosphatase: TUM18999_12720.
* XTP => Xanthosine 5'-phosphate. XTP + H2O <=> Xanthosine 5'-phosphate + Diphosphate (R02720, EC 3.6.1.66). Catalysed by XTP/dITP diphosphohydrolase: TUM18999_05270.
* dIDP <=> dITP. ATP + dIDP <=> ADP + dITP (R03530, EC 2.7.4.6). Catalysed by nucleoside-diphosphate kinase: ndk.
* dITP => 2'-Deoxyinosine 5'-phosphate. dITP + H2O <=> 2'-Deoxyinosine 5'-phosphate + Diphosphate (R03531, EC 3.6.1.66). Catalysed by XTP/dITP diphosphohydrolase: TUM18999_05270.
* 2'-Deoxyinosine 5'-phosphate => Deoxyinosine. 2'-Deoxyinosine 5'-phosphate + H2O <=> Deoxyinosine + Orthophosphate (R12958, EC 3.1.3.5). Catalysed by 5'-nucleotidase: TUM18999_19500, TUM18999_52290; 5'/3'-nucleotidase: surE.
* Deoxyinosine <=> Hypoxanthine. Deoxyinosine + Orthophosphate <=> Hypoxanthine + 2-Deoxy-D-ribose 1-phosphate (R02748, EC 2.4.2.1). Catalysed by purine-nucleoside phosphorylase: deoD2.
* IDP <=> ITP. ATP + IDP <=> ADP + ITP (R00722, EC 2.7.4.6). Catalysed by nucleoside-diphosphate kinase: ndk.
* dAMP <=> dADP. ATP + dAMP <=> ADP + dADP (R01547, EC 2.7.4.3). Catalysed by adenylate kinase: adk.
* dAMP => Deoxyadenosine. dAMP + H2O <=> Deoxyadenosine + Orthophosphate (R02088, EC 3.1.3.5). Catalysed by 5'-nucleotidase: TUM18999_19500, TUM18999_52290; 5'/3'-nucleotidase: surE.
* Deoxyadenosine <=> Adenine. Deoxyadenosine + Orthophosphate <=> Adenine + 2-Deoxy-D-ribose 1-phosphate (R02557, EC 2.4.2.1). Catalysed by purine-nucleoside phosphorylase: deoD2.

Modules complete in this genome
* Adenine ribonucleotide biosynthesis, IMP => ADP,ATP (M00049)
* Guanine ribonucleotide biosynthesis, IMP => GDP,GTP (M00050)
* Pyrimidine ribonucleotide biosynthesis, UMP => UDP/UTP,CDP/CTP (M00052)
* Deoxyribonucleotide biosynthesis, ADP/GDP/CDP/UDP => dATP/dGTP/dCTP/dUTP (M00053)
* Pyrimidine deoxyribonucleotide biosynthesis, UDP => dTTP (M00938)
* Guanine ribonucleotide degradation, GMP => Urate (M00959)
* Adenine ribonucleotide degradation, AMP => Urate (M00958)
